CA2 (SystemsBioinformatics/pub-data), a genome-scale metabolic model of Lactiplantibacillus plantarum WCFS1: subsystems with one or two reactions
The model file names no subsystems; reactions are grouped by the subsystem or pathway that their identifiers have in BiGG, VMH, KEGG or MetaCyc, so a group may be only a fragment of its pathway.

- H+ [periplasm] + 3 Hydroxyphenylacetic acid [periplasm] → H+ [cytosol] + 3 Hydroxyphenylacetic acid [cytosol]. HPA permease, encoded by lp_0563. MetaNetX (MNX) Equation: MNXR81365
- O2 + H+ + NADH + 3 Hydroxyphenylacetic acid → H2O + NAD+ + 3-4-Dihydroxyphenylacetate in the cytosol. HPA monooxygenase (EC 1.14.14.9), encoded by lp_0070. MetaNetX (MNX) Equation: MNXR15304
KEGG Reaction: R03299
Subsystem: Aromatic Acid Breakdown

- H2O + NAD+ + 2-Hydroxy-5-carboxymethylmuconate-Semialdehyde → 2 H+ + NADH + 5-Carboxymethyl-2-hydroxymuconate in the cytosol. 4 carboxy 2 hydroxymuconate 6 semialdehyde dehydrogenase (EC 1.2.1.60), no gene assigned. BioCyc: META:CHMS-DEHYDROGENASE-RXN
MetaNetX (MNX) Equation: MNXR56603
KEGG Reaction: R04418
RHEA: 15681;15682;15683;15684
UniPathway Reaction: UCR04418;UER00418
- 2-Hydroxyhepta-2-4-dienedioate ⇌ 2-Oxohept-3-ene-1,7-dioate in the cytosol. 2-hydroxyhepta-2,4-diene-1,7-dioate isomerase, encoded by lp_0931. MetaNetX (MNX) Equation: MNXR83115
Subsystem: Tyrosine metabolism

- H+ + (S)-2-Acetolactate → CO2 + R Acetoin in the cytosol. Acetolactate decarboxylase (EC 4.1.1.5), encoded by lp_2030. BioCyc: META:ACETOLACTATE-DECARBOXYLASE-RXN
BioPath Reaction: RXN01330
MetaNetX (MNX) Equation: MNXR68258
KEGG Reaction: R02948
RHEA: 21580;21581;21582;21583
UniPathway Reaction: UCR02948;UER00678
Subsystem: Carbohydrate Metabolism

- H2O + Acyl carrier protein → H+ + Apoprotein + Pantetheine 4'-phosphate in the cytosol. [acyl-carrier-protein] phosphodiesterase (EC 3.1.4.14), encoded by lp_0075 or lp_0955. BioCyc: META:3.1.4.14-RXN
MetaNetX (MNX) Equation: MNXR81549
KEGG Reaction: R01623
Subsystem: Vitamins & Cofactor Biosynthesis

- H2O + Acetyl phosphate → Phosphate + H+ + Acetate in the cytosol. Acylphosphatase (2) (EC 3.6.1.7), encoded by lp_1554. MetaNetX (MNX) Equation: MNXR461
KEGG Reaction: R00317
Subsystem: Pyruvate Met

- ATP + H2O + CO2 + 5-amino-1-(5-phospho-D-ribosyl)imidazole → ADP + Phosphate + 2 H+ + 5-amino-1-(5-phospho-D-ribosyl)imidazole-4-carboxylate in the cytosol. Phosphoribosylaminoimidazole carboxylase  ATP dependent, encoded by lp_2728 and lp_2729.
Subsystem: Purine metabolism (De novo)

- CO2 + 5-amino-1-(5-phospho-D-ribosyl)imidazole ⇌ H+ + 5-amino-1-(5-phospho-D-ribosyl)imidazole-4-carboxylate in the cytosol. Phosphoribosylaminoimidazole carboxylase (EC 4.1.1.21), encoded by lp_2729. BioCyc: META:AIRCARBOXY-RXN
BioPath Reaction: RXN00676
MetaNetX (MNX) Equation: MNXR81638
KEGG Reaction: R04209
RHEA: 10792;10793;10794;10795
UniPathway Reaction: UCR04209;UER00130
Subsystem: IMP Biosynthesis

- H2O + NAD+ + Indole 3 acetaldehyde → 2 H+ + NADH + Indole 3 acetate in the cytosol. Aldehyde dehydrogenase (indole-3-acetaldehyde, NAD) (EC 1.2.1.3), encoded by lp_0047. RHEA: 30867;30868;30869;30870
BioCyc: META:RXN-10715
MetaNetX (MNX) Equation: MNXR654
KEGG Reaction: R02678
- 2-Oxoglutarate + L-Tryptophan ⇌ L-Glutamate + Indolepyruvate in the cytosol. Tryptophan transaminase (EC 2.6.1.27), encoded by lp_2683 or lp_3207. RHEA: 14093;14094;14095;14096
BioCyc: META:TRYPTOPHAN-AMINOTRANSFERASE-RXN
MetaNetX (MNX) Equation: MNXR32513
KEGG Reaction: R00684
Subsystem: Tryptophan metabolism

- Ammonium + Chorismate → H2O + H+ + Pyruvate + Anthranilate in the cytosol. Anthranilate synthase 2 (EC 4.1.3.27), encoded by lp_1653. MetaNetX (MNX) Equation: MNXR81688
Subsystem: Phenylalanine, tyrosine and tryptophan biosynthesis

- Pyruvate + Beta-Alanine ⇌ Malonate semialdehyde + L-Alanine in the cytosol. B alanine pyruvate aminotransferase (EC 2.6.1.18), no gene assigned. BioCyc: META:2.6.1.18-RXN
MetaNetX (MNX) Equation: MNXR738
RHEA: 14077;14078;14079;14080
KEGG Reaction: R00907
Subsystem: beta-Alanine metabolism

- H2O + Choline sulfate → H+ + Sulfate + Choline in the cytosol. CHOLINE-SULFATASE-RXN (EC 3.1.6.6), no gene assigned. BioCyc: META:CHOLINE-SULFATASE-RXN
MetaNetX (MNX) Equation: MNXR1156
KEGG Reaction: R01028
RHEA: 20820;20821;20822;20823
UniPathway Reaction: UCR01028;UER00431
Subsystem: Alternate Carbon and Nitrogen source, Amines and Polyamines Metabolism

- ATP + Deoxyadenosine → ADP + H+ + DAMP in the cytosol. Deoxyadenosine kinase (EC 2.7.1.76), encoded by lp_1329. BioCyc: META:DEOXYADENOSINE-KINASE-RXN
BioPath Reaction: RXN00390
MetaNetX (MNX) Equation: MNXR1405
RHEA: 23452;23453;23454;23455
KEGG Reaction: R02089
- ATP + IDP → ADP + ITP in the cytosol. Nucleoside diphosphate kinase  ATPIDP (EC 2.7.4.6), encoded by lp_0242. RHEA: 30347;30348;30349;30350
BioCyc: META:RXN-14120
MetaNetX (MNX) Equation: MNXR69536
KEGG Reaction: R00722
Subsystem: Purine metabolism

- Dihydroneopterin → Glycolaldehyde + 2 Amino 4 hydroxy 6 hydroxymethyl 7 8 dihydropteridine in the cytosol. Dihydroneopterin aldolase, encoded by lp_3299. MetaNetX (MNX) Equation: MNXR82283
- 4-Aminobenzoate + 2 Amino 4 hydroxy 6 hydroxymethyl 7 8 dihydropteridine → H2O + Dihydropteroate in the cytosol. Dihydropteroate synthase, encoded by lp_3294. MetaNetX (MNX) Equation: MNXR82290
Subsystem: Folate biosynthesis

- 3 H2O + GTP → 2 H+ + Diphosphate + Formate + 2 5 Diamino 6 hydroxy 4 5 phosphoribosylamino pyrimidine in the cytosol. GTP cyclohydrolase II, encoded by lp_1437. MetaNetX (MNX) Equation: MNXR69190
- H2O + H+ + 2 5 Diamino 6 hydroxy 4 5 phosphoribosylamino pyrimidine → Ammonium + 5-Amino-6-(5'-phosphoribosylamino)uracil in the cytosol. Diaminohydroxyphosphoribosylaminopyrimidine deaminase, no gene assigned. MetaNetX (MNX) Equation: MNXR82286
Subsystem: Riboflavin metabolism

- Farnesyl diphosphate + 7 Isopentenyl diphosphate → 7 Diphosphate + All trans Decaprenyl diphosphate in the cytosol. Decaprenyl synthase (EC 2.5.1.91), no gene assigned. BioCyc: META:RXN-9106
MetaNetX (MNX) Equation: MNXR68755
RHEA: 27802;27803;27804;27805
KEGG Reaction: R09249
- Isopentenyl diphosphate + All trans Decaprenyl diphosphate → Diphosphate + Undecaprenyl diphosphate in the cytosol. Undecaprenyl-diphosphate synthase, encoded by lp_2051. MetaNetX (MNX) Equation: MNXR70024
Subsystem: Polyprenyl Metabolism

- ATP + CoA + Hexadecanoate (n-C16:0) → AMP + Diphosphate + Palmitoyl-CoA (n-C16:0CoA) in the cytosol. Fatty acid  CoA ligase  hexadecanoate (EC 6.2.1.3), no gene assigned. RHEA: 30751;30752;30753;30754
BioCyc: META:RXN-9623
MetaNetX (MNX) Equation: MNXR2003
KEGG Reaction: R01280
Subsystem: Fatty acid activation

- ATP + 8 H2O + 8 NAD+ + 9 CoA + Octadecenoate (n-C18:1) + 7 FAD → 8 H+ + 8 NADH + AMP + Diphosphate + 9 Acetyl-CoA + 7 FADH2 in the cytosol. FAO10, no gene assigned. MetaNetX (MNX) Equation: MNXR82732
- ATP + 8 H2O + 8 NAD+ + 9 CoA + Octadecanoate (n-C18:0) + 8 FAD → 8 H+ + 8 NADH + AMP + Diphosphate + 9 Acetyl-CoA + 8 FADH2 in the cytosol. Fatty acid oxidation (octadecanoate), no gene assigned. MetaNetX (MNX) Equation: MNXR82740
Subsystem: Fatty Acid Metabolism

- NAD+ + Formate → NADH + CO2 in the cytosol. Formate dehydrogenase (EC 1.2.1.2), no gene assigned. BioCyc: META:1.2.1.2-RXN
BioPath Reaction: RXN01003
MetaNetX (MNX) Equation: MNXR2200
RHEA: 15985;15986;15987;15988
KEGG Reaction: R00519
Subsystem: Methane metabolism

- O2 + Flavin mononucleotide reduced + Taurine → H2O + H+ + Sulfite + FMN + Aminoacetaldehyde in the cytosol. FMN dependent monooxygenase  taurine, no gene assigned.
Subsystem: Phosphate and sulfur

- NADPH + 2 Flavodoxin semi oxidized → H+ + NADP+ + 2 Flavodoxin reduced in the cytosol. Flavodoxin reductase (NADPH), encoded by lp_1477. MetaNetX (MNX) Equation: MNXR82864
Subsystem: Iron uptake and metabolism

- H+ + NADP+ + 2 Reduced ferredoxin ⇌ NADPH + 2 Oxidized ferredoxin in the cytosol. Ferredoxin---NADP+ reductase (EC 1.18.1.2), encoded by lp_1477. MetaNetX (MNX) Equation: MNXR82868
Subsystem: Photosynthesis

- H+ + CTP + Glycerol 3-phosphate → Diphosphate + CDPglycerol in the cytosol. Glycerol-3-phosphate cytidylyltransferase (EC 2.7.7.39), encoded by lp_0267 or lp_1248. RHEA: 13361;13362;13363;13364
BioCyc: META:2.7.7.39-RXN
MetaNetX (MNX) Equation: MNXR69072
KEGG Reaction: R00856
Subsystem: Teichoic acid biosynthesis

- FAD [cytosol] + D-Gluconate [periplasm] ⇌ 2-Dehydro-D-gluconate [periplasm] + FADH2 [cytosol]. GADktpp (EC 1.1.99.3), no gene assigned. RHEA: 30779;30780;30781;30782
BioCyc: META:RXN-14204
MetaNetX (MNX) Equation: MNXR82947
KEGG Reaction: R01741
Subsystem: Glycolysis

- H+ + UTP + Alpha-D-Galactose 1-phosphate ⇌ Diphosphate + UDPgalactose in the cytosol. Galactose 1 phosphate uridylyltransferase (EC 2.7.7.64), encoded by lp_3480. BioCyc: META:UTPHEXPURIDYLYLTRANS-RXN
BioPath Reaction: RXN01472
MetaNetX (MNX) Equation: MNXR69103
RHEA: 14209;14210;14211;14212
KEGG Reaction: R00502
- H2O + Raffinose → Sucrose + D-Galactose in the cytosol. Raffinose galactohydrolase (EC 3.2.1.22), encoded by lp_3485. MetaNetX (MNX) Equation: MNXR32322
KEGG Reaction: R01103;R06070
Subsystem: Galactose metabolism

- H+ + Glycine + Lipoylprotein → CO2 + S Aminomethyldihydrolipoylprotein in the cytosol. Glycine-cleavage complex (EC 1.4.4.2), encoded by lp_0305. MetaNetX (MNX) Equation: MNXR55549
KEGG Reaction: R03425
- NAD+ + Dihydrolipoyl carrier protein LarG → H+ + NADH + Lipoyl carrier protein LarG in the cytosol. Dihydrolipoamide dehydrogenase, encoded by lp_2353. MetaNetX (MNX) Equation: MNXR83219
Subsystem: Glycine, serine and threonine metabolism

- 5,6,7,8-Tetrahydrofolate + S Aminomethyldihydrolipoylprotein → Ammonium + 5,10-Methylenetetrahydrofolate + Dihydrolipolprotein in the cytosol. Glycine cleavage complex (EC 2.1.2.10), no gene assigned. MetaNetX (MNX) Equation: MNXR82977
Subsystem: One carbon pool by folate

- O2 + Glycolate → Hydrogen peroxide + Glyoxylate in the cytosol. Glycolate oxidase (EC 1.1.3.15), encoded by lp_0291. BioCyc: META:RXN-969
BioPath Reaction: RXN00927
MetaNetX (MNX) Equation: MNXR2764
KEGG Reaction: R00475
RHEA: 25311;25312;25313;25314
UniPathway Reaction: UCR00475;UER00912
Subsystem: Glyoxylate and dicarboxylate metabolism

- Hydrogen peroxide + 2 Reduced glutathione → 2 H2O + Oxidized glutathione in the cytosol. Glutathione peridoxase (EC 1.11.1.9), encoded by lp_0220. MetaNetX (MNX) Equation: MNXR83072
Subsystem: Glutathione metabolism

- H+ [extracellular space] + 3-hydroxycinnamic acid [extracellular space] ⇌ H+ [cytosol] + 3-hydroxycinnamic acid [cytosol]. 3-hydroxycinnamic acid transport via proton symport, reversible, encoded by lp_2514. MetaNetX (MNX) Equation: MNXR2923
BioCyc: META:TRANS-RXN0-457
- H+ [extracellular space] + 3-(3-hydroxy-phenyl)propionate [extracellular space] ⇌ H+ [cytosol] + 3-(3-hydroxy-phenyl)propionate [cytosol]. 3-(3-hydroxyphenyl)propionate transport via proton symport, reversible, encoded by lp_2514. RHEA: 28907;28908;28909;28910
MetaNetX (MNX) Equation: MNXR3009
BioCyc: META:TRANS-RXN-61
Subsystem: Putative Transporters

- Butanoyl-CoA ⇌ Isobutyryl-CoA in the cytosol. Isobutyryl-CoA mutase (EC 5.4.99.13), no gene assigned. RHEA: 13141;13142;13143;13144
BioCyc: META:ISOBUTYRYL-COA-MUTASE-RXN
MetaNetX (MNX) Equation: MNXR8579
KEGG Reaction: R01181
- NAD+ + Myo-Inositol → H+ + NADH + 2-Inosose in the cytosol. Inositol 2-dehydrogenase (EC 1.1.1.18), encoded by lp_0813 or lp_3605. BioCyc: META:MYO-INOSITOL-2-DEHYDROGENASE-RXN
MetaNetX (MNX) Equation: MNXR3109
KEGG Reaction: R01183
RHEA: 16949;16950;16951;16952
UniPathway Reaction: UCR01183;UER00143
Subsystem: Central Metabolism

- 20 H+ + 14 NADPH + 7 Malonyl-CoA + Acetyl-CoA → 6 H2O + 8 CoA + 14 NADP+ + Hexadecanoate (n-C16:0) + 7 CO2 in the cytosol. B-ketoacyl synthetase (palmitate, n-C16:0) (EC 2.3.1.85), encoded by lp_1675 or (lp_1675 and lp_1677 and lp_3033) or (lp_1675 and lp_1681 and lp_3033). MetaNetX (MNX) Equation: MNXR3164
Subsystem: Fatty acid elongation

- 2 Pyruvate + Menaquinol 8 + Dihydrolipoyl carrier protein LarG ⇌ 2 D-Lactate + Menaquinone 8 + Lipoyl carrier protein LarG in the cytosol. Lactate dehydrogenase, encoded by lp_0291 and lp_2353. MetaNetX (MNX) Equation: MNXR83182
Subsystem: Anaplerotic Pathway

- D-Glucose 6-phosphate → 1D-myo-Inositol 1-phosphate in the cytosol. Myo Inositol 1 phosphate synthase (EC 5.5.1.4), no gene assigned. MetaNetX (MNX) Equation: MNXR69445
Subsystem: Inositol phosphate metabolism

- NAD+ + CoA + Malonate semialdehyde → NADH + CO2 + Acetyl-CoA in the cytosol. Methylmalonate-semialdehyde dehydrogenase (malonic semialdehyde) (EC 1.2.1.27), no gene assigned. BioCyc: META:RXN-2902
BioPath Reaction: RXN00984
MetaNetX (MNX) Equation: MNXR3607
KEGG Reaction: R00705
RHEA: 22992;22993;22994;22995
UniPathway Reaction: UCR00705;UER00951
Subsystem: Inositol Metabolism

- 3 H2O + 3 NADP+ + Methanethiol ⇌ 4 H+ + 3 NADPH + Methanesulfonate in the cytosol. Metanesulfonate reductase  NADPH2 (EC 1.8.2.2), no gene assigned. MetaNetX (MNX) Equation: MNXR3637
- 5 H+ + 3 NADPH + Sulfite → 3 H2O + 3 NADP+ + Hydrogen sulfide in the cytosol. Sulfite reductase (NADPH2) (EC 1.8.1.2), encoded by lp_1477. BioCyc: META:SULFITE-REDUCT-RXN
BioPath Reaction: RXN00531
MetaNetX (MNX) Equation: MNXR84247
KEGG Reaction: R00858
RHEA: 13801;13802;13803;13804
UniPathway Reaction: UCR00858;UER00207
Subsystem: Sulfur metabolism

- 4.5 H+ [cytosol] + NADH [cytosol] + Ubiquinone-8 [cytosol] → NAD+ [cytosol] + 3.5 H+ [extracellular space] + Ubiquinol-8 [cytosol]. NADH dehydrogenase (ubiquinone-8 & 3.5 protons) (EC 1.6.5.3), encoded by lp_0313 and lp_1359. MetaNetX (MNX) Equation: MNXR83431
- H+ + NADPH + Succinyl-CoA ⇌ CoA + NADP+ + Succinic semialdehyde in the cytosol. Succinyl-coA reductase (NADPH) (EC 1.2.1.76), no gene assigned. RHEA: 26450;26451;26452;26453
BioCyc: META:RXN-8891
MetaNetX (MNX) Equation: MNXR8995
KEGG Reaction: R09280
Subsystem: Oxidoreduction of electron transfer metabolites

- ATP + H2O + L-Glutamine + Deamino-NAD+ → L-Glutamate + H+ + NAD+ + AMP + Diphosphate in the cytosol. Nicotinate-mononucleotide adenylyltransferase (EC 6.3.5.1), encoded by lp_0109. BioCyc: META:NAD-SYNTH-GLN-RXN
BioPath Reaction: RXN00979
MetaNetX (MNX) Equation: MNXR33034
KEGG Reaction: R00257
RHEA: 24384;24385;24386;24387
UniPathway Reaction: UCR00257;UER00334
- H2O + NMN → Phosphate + N Ribosylnicotinamide C11H15N2O5 in the cytosol. Nicotinamide ribonucleotide phosphohydrolase (EC 3.1.3.5), encoded by lp_2237. RHEA: 30815;30816;30817;30818
BioCyc: META:RXN-5841
MetaNetX (MNX) Equation: MNXR15016
KEGG Reaction: R02323
Subsystem: NAD Metabolism

- H+ + 5-Phospho-alpha-D-ribose 1-diphosphate + Nicotinate → Diphosphate + Nicotinate D-ribonucleotide in the cytosol. NAPRTase (EC 2.4.2.11), encoded by lp_0565 or lp_2771. RHEA: 13393;13394;13395;13396
BioPath Reaction: RXN00700
MetaNetX (MNX) Equation: MNXR69522
Subsystem: Nicotinate and nicotinamide metabolism

- H+ + Ammonia ⇌ Ammonium in the cytosol. Ammomnium proton dissociation, spontaneous (no gene). MetaNetX (MNX) Equation: MNXR83447
Subsystem: Other

- ATP + H2O → ADP + Phosphate + H+ in the cytosol. Nucleoside-triphosphatase (ATP) (EC 3.6.4.9), encoded by lp_0547 or lp_1620 or lp_1687 or lp_2027. BioCyc: META:ATPASE-RXN
BioPath Reaction: RXN00003;RXN01035
MetaNetX (MNX) Equation: MNXR892
RHEA: 13065;13066;13067;13068
KEGG Reaction: R00086
- ATP + H2O → ADP + Phosphate + H+ in the cytosol. ATP maintenance requirement (EC 3.6.1.15, 3.6.1.3, 3.6.1.5), spontaneous (no gene).
Subsystem: Biomass and maintenance functions

- Undecaprenyl diphospho N-acetyl-glucosamine + DTDP-L-rhamnose → H+ + DTDP + Rhamanosyl-N-acetylglucosamyl-undecaprenyl diphosphate in the cytosol. Rhamnosyltransferase (LPS O16 antigen biosynthesis), no gene assigned. MetaNetX (MNX) Equation: MNXR69579
Subsystem: Arabinogalactan biosynthesis

- NAD+ + CoA + 4-Methyl-2-oxopentanoate → NADH + CO2 + Isovaleryl-CoA in the cytosol. 2-oxoisovalerate dehydrogenase (acylating; 4-methyl-2-oxopentaoate) (EC 1.2.1.25), no gene assigned. BioCyc: META:2KETO-4METHYL-PENTANOATE-DEHYDROG-RXN
MetaNetX (MNX) Equation: MNXR3955
KEGG Reaction: R01651
RHEA: 25177;25178;25179;25180
UniPathway Reaction: UCR01651;UER00859
- NAD+ + CoA + (S)-3-Methyl-2-oxopentanoate → NADH + CO2 + 2-Methylbutanoyl-CoA in the cytosol. 2-oxoisovalerate dehydrogenase (acylating; 3-methyl-2-oxopentanoate) (EC 1.2.1.25), no gene assigned. RHEA: 30907;30908;30909;30910
BioCyc: META:2KETO-3METHYLVALERATE-RXN
MetaNetX (MNX) Equation: MNXR3957
KEGG Reaction: R03171
Subsystem: Valine, leucine and isoleucine degradation

- ATP [cytosol] + H2O [cytosol] + Ornithine [extracellular space] → ADP [cytosol] + Phosphate [cytosol] + H+ [cytosol] + Ornithine [cytosol]. Ornithine transport via ABC system (EC 3.6.3.21), encoded by lp_0714 or (lp_1393 and lp_3214). RHEA: 29883;29884;29885;29886
MetaNetX (MNX) Equation: MNXR51005
BioCyc: META:ABC-37-RXN
Subsystem: ORN transport

- ATP + Diphosphate → ADP + Inorganic triphosphate in the cytosol. Polyphosphate kinase, encoded by lp_0842 or lp_2589. RHEA: 29423;29424;29425;29426
MetaNetX (MNX) Equation: MNXR69772
- ATP + Phosphate → ADP + Diphosphate in the cytosol. Polyphosphate kinase, encoded by lp_2589. RHEA: 29431;29432;29433;29434
MetaNetX (MNX) Equation: MNXR4394
Subsystem: Respiration

- H2O + Raffinose → D-Fructose + Melibiose in the cytosol. Raffinose hydrolyzing enzyme (EC 3.2.1.26), encoded by lp_0187. MetaNetX (MNX) Equation: MNXR84097
KEGG Reaction: R02410;R06100
Subsystem: Raffinose Metabolism

- H2O + Raffinose → D-Fructose + Melibiose in the periplasm. Raffinose hydrolase (EC 3.2.1.26), no gene assigned. MetaNetX (MNX) Equation: MNXR84097
KEGG Reaction: R02410;R06100
Subsystem: Alternate Carbon source

- H+ [extracellular space] + Ribitol [extracellular space] → H+ [cytosol] + Ribitol [cytosol]. Ribitol transport in via proton symporter, no gene assigned. MetaNetX (MNX) Equation: MNXR27827
- NAD+ + Ribitol ⇌ H+ + NADH + D-Ribulose in the cytosol. Ribitol dehydrogenase (EC 1.1.1.56), encoded by lp_3110. RHEA: 20053;20054;20055;20056
BioCyc: META:RIBITOL-2-DEHYDROGENASE-RXN
MetaNetX (MNX) Equation: MNXR84101
KEGG Reaction: R01895
Subsystem: Pentose and glucuronate interconversions

- H+ [extracellular space] + D-Sorbitol [extracellular space] → H+ [cytosol] + D-Sorbitol [cytosol]. D sorbitol transport in via proton symport, encoded by lp_3626.
Subsystem: Secondary transporters

- Pyruvate + L-Serine ⇌ L-Alanine + Hydroxypyruvate in the cytosol. Serine-pyruvate aminotransferase (EC 2.6.1.51), no gene assigned. BioCyc: META:SERINE--PYRUVATE-AMINOTRANSFERASE-RXN
MetaNetX (MNX) Equation: MNXR4896
KEGG Reaction: R00585
RHEA: 22852;22853;22854;22855
UniPathway Reaction: UCR00585;UER00915
Subsystem: Alanine, aspartate and glutamate metabolism

- NADP+ + DTDP-L-rhamnose ⇌ H+ + NADPH + DTDP-4-dehydro-6-deoxy-L-mannose in the cytosol. DTDP-4-dehydrorhamnose reductase (EC 1.1.1.133), encoded by lp_1190. RHEA: 21796;21797;21798;21799
BioCyc: META:DTDPDEHYRHAMREDUCT-RXN
MetaNetX (MNX) Equation: MNXR69950
KEGG Reaction: R02777
Subsystem: Lipopolysaccharide biosynthesis

- Hydrogen peroxide + Reduced thioredoxin → 2 H2O + Oxidized thioredoxin in the cytosol. Hydrogen peroxide reductase (thioredoxin) (EC 1.11.1.16), encoded by lp_2270. MetaNetX (MNX) Equation: MNXR84323
BioCyc: META:RXN0-267
Subsystem: Cofactor and Prosthetic Group Metabolism

- H2O + Thiamin → H+ + 4-Amino-5-hydroxymethyl-2-methylpyrimidine + 4-Methyl-5-(2-hydroxyethyl)-thiazole in the cytosol. Thiaminase (EC 3.5.99.2), no gene assigned. BioCyc: META:THIAMINASE-RXN
MetaNetX (MNX) Equation: MNXR5106
KEGG Reaction: R02133
RHEA: 17509;17510;17511;17512
UniPathway Reaction: UCR02133;UER00805
Subsystem: Thiamine metabolism

- H2O + UDP-N-acetyl-D-glucosamine → H+ + UDP + N-Acetyl-D-mannosamine in the cytosol. UDP-N-acetyl-D-glucosamine 2-epimerase (Hydrolysis) (EC 5.1.3.7), encoded by lp_1173. BioPath Reaction: RXN01529
MetaNetX (MNX) Equation: MNXR65542
RHEA: 30683;30684;30685;30686
KEGG Reaction: R00414
Subsystem: Aminosugar metabolism

- H2O + 2 H+ + Urea → 2 Ammonium + CO2 in the cytosol. Urease (EC 3.5.1.5), no gene assigned. MetaNetX (MNX) Equation: MNXR84402
Subsystem: UREA CYCLE